One subsystem of AGORA2 Helicobacter pylori Shi112, a genome-scale metabolic model of Helicobacter pylori Shi112, version 2.01: 15 reactions and 8 genes.
Reactions are grouped by the subsystem they have in other AGORA2 strains.

reaction | equation | compartment | EC | gene rule | PMID
(S)-2-Aceto-2-hydroxybutanoate isomerase | (S)-2-Aceto-2-hydroxybutanoate <-> (R)-3-Hydroxy-3-methyl-2-oxopentanoate | cytoplasm | 1.1.1.86, 5.4.99.3 | HPSH112_RS01900 or WP_001207777.1 or WP_001207777.1 or HPSH112_RS01900 | -
(R)-2,3-Dihydroxy-3-methylpentanoate:NADP+ oxidoreductase | (R)-2,3-Dihydroxy-3-methylpentanoate + Nicotinamide adenine dinucleotide phosphate <-> (R)-3-Hydroxy-3-methyl-2-oxopentanoate + proton + Nicotinamide adenine dinucleotide phosphate - reduced | cytoplasm | 1.1.1.86 | WP_001207777.1 or HPSH112_RS01900 or WP_001207777.1 or HPSH112_RS01900 | -
acetolactate synthase | proton + 2 Pyruvate -> (S)-2-Acetolactate + Carbon dioxide | cytoplasm | 2.2.1.6 | WP_000750991.1 | -
(S)-2-Acetolactate isomerase | (S)-2-Acetolactate <-> 2-Oxo-3-hydroxyisovalerate | cytoplasm | 5.4.99.3, 1.1.1.86 | 1163740.3.400.peg | -
ketol-acid reductoisomerase (2,3-dihydroxy-3-methylbutanoate) | (R)-2,3-Dihydroxy-3-methylbutanoate + Nicotinamide adenine dinucleotide phosphate <-> 2-Oxo-3-hydroxyisovalerate + proton + Nicotinamide adenine dinucleotide phosphate - reduced | cytoplasm | 1.1.1.86 | 1163740.3.400.peg | -
ketol-acid reductoisomerase (2,3-dihydroxy-3-methylbutanoate) | (R)-2,3-Dihydroxy-3-methylbutanoate + Nicotinamide adenine dinucleotide phosphate <-> (S)-2-Acetolactate + proton + Nicotinamide adenine dinucleotide phosphate - reduced | cytoplasm | 1.1.1.86 | 1163740.3.400.peg | -
pyruvatethiamin diphosphate acetaldehydetransferase | proton + Pyruvate + Thiamine diphosphate -> Carbon dioxide + Hydroxy ethyl Thiamin diphosphate | cytoplasm | 2.2.1.6 | WP_000750991.1 | -
Isoleucine Transaminase | 2-Oxoglutarate + L-isoleucine <-> 3-methyl-2-oxopentanoate + L-glutamate | cytoplasm | 2.6.1.42 | 1163740.3.1511_18.peg | -
2-oxoisovalerate dehydrogenase (acylating; 3-methyl-2-oxopentanoate) | 3-methyl-2-oxopentanoate + Coenzyme A + Nicotinamide adenine dinucleotide -> 2-methylbutanoyl-CoA(4-) + Carbon dioxide + Nicotinamide adenine dinucleotide - reduced | cytoplasm | 1.2.1.25 | - | -
Leucine Transaminase | 2-Oxoglutarate + L-leucine <-> 4-methyl-2-oxopentanoate + L-glutamate | cytoplasm | 2.6.1.42, 2.6.1.6, 2.6.1.67 | 1163740.3.1511_18.peg | -
2-oxoisovalerate dehydrogenase (acylating; 4-methyl-2-oxopentaoate) | 4-methyl-2-oxopentanoate + Coenzyme A + Nicotinamide adenine dinucleotide <-> Carbon dioxide + Isovaleryl-CoA + Nicotinamide adenine dinucleotide - reduced | cytoplasm | 1.2.1.25 | - | -
Valine Transaminase | 2-Oxoglutarate + L-valine <-> 3-methyl-2-oxobutanoate + L-glutamate | cytoplasm | 2.6.1.42, 2.6.1.6 | 1163740.3.1511_18.peg | -
ketol-acid reductoisomerase (2-Acetolactate) | (S)-2-Aceto-2-hydroxybutanoate + proton + Nicotinamide adenine dinucleotide phosphate - reduced <-> (R)-2,3-Dihydroxy-3-methylpentanoate + Nicotinamide adenine dinucleotide phosphate | cytoplasm | 1.1.1.86 | 1163740.3.400.peg | -
2-Methylacetyl-CoA thiolase | 2-methylacetoacetyl-CoA(4-) + Coenzyme A -> Acetyl-CoA + Propanoyl-CoA | cytoplasm | 2.3.1.16 | HPSH112_RS03490 | -
3-oxoacid CoA-transferase (Succinyl-CoA: acetoacetate) | Acetoacetate + Succinyl-CoA <-> Acetoacetyl-CoA + Succinate | cytoplasm | 2.8.3.5 | HPSH112_RS03480 or HPSH112_RS03485 | -

Subsystem: Valine, leucine, and isoleucine metabolism